P3_A9 (Mvgnu/glyclact): Arginine and proline metabolism
Organism: an organism or community that the file does not name
35 reactions and 35 genes.
The model file names no subsystems; reactions are grouped by the subsystem or pathway that their identifiers have in BiGG, VMH, KEGG or MetaCyc, so a group may be only a fragment of its pathway.

reaction | equation | compartment | EC | gene rule | PMID
Acetylornithine deacetylase | N2-Acetyl-L-ornithine + H2O → Acetate + Ornithine | cytosol | 3.5.1.14, 3.5.1.16 | IEIDKBMP_00784 or IEIDKBMP_03829 | -
Ornithine carbamoyltransferase | Carbamoyl phosphate + Ornithine ⇌ L-Citrulline + H+ + Phosphate | cytosol | 2.1.3.3 | IEIDKBMP_05923 | -
Argininosuccinate synthase | L-Aspartate + ATP + L-Citrulline → AMP + N(omega)-(L-Arginino)succinate + H+ + Diphosphate | cytosol | 6.3.4.5 | IEIDKBMP_05924 | -
Argininosuccinate lyase | N(omega)-(L-Arginino)succinate ⇌ L-Arginine + Fumarate | cytosol | 4.3.2.1 | IEIDKBMP_03054 or IEIDKBMP_05925 | -
Arginine decarboxylase | L-Arginine + H+ → Agmatine + CO2 | cytosol | 4.1.1.19 | IEIDKBMP_03858 | -
Agmatinase | Agmatine + H2O → Putrescine + Urea | cytosol | 3.5.3.11 | IEIDKBMP_06197 or IEIDKBMP_06257 | -
Putrescine Transaminase | 2-Oxoglutarate + Putrescine → 4-Aminobutanal + L-Glutamate | cytosol | 2.6.1.29, 2.6.1.82 | IEIDKBMP_04638 | -
Aminobutyraldehyde dehydrogenase | 4-Aminobutanal + H2O + NAD+ → 4-Aminobutanoate + 2 H+ + NADH | cytosol | 1.2.1.-, 1.2.1.19, 1.2.1.3 | IEIDKBMP_00398 or IEIDKBMP_02630 | -
4-aminobutyrate transaminase | 4-Aminobutanoate + 2-Oxoglutarate → L-Glutamate + Succinic semialdehyde | cytosol | 2.6.1.19 | IEIDKBMP_02677 | -
N-acetylglutamate synthase | Acetyl-CoA + L-Glutamate → N-Acetyl-L-glutamate + CoA + H+ | cytosol | 2.3.1.1 | IEIDKBMP_05415 or IEIDKBMP_05920 | -
Acetylglutamate kinase | N-Acetyl-L-glutamate + ATP → N-Acetyl-L-glutamyl 5-phosphate + ADP | cytosol | 2.7.2.8 | IEIDKBMP_05921 | -
N-acetyl-g-glutamyl-phosphate reductase | N-Acetyl-L-glutamate 5-semialdehyde + NADP+ + Phosphate ⇌ N-Acetyl-L-glutamyl 5-phosphate + H+ + NADPH | cytosol | 1.2.1.38 | IEIDKBMP_05919 | -
Acetylornithine transaminase | N2-Acetyl-L-ornithine + 2-Oxoglutarate ⇌ N-Acetyl-L-glutamate 5-semialdehyde + L-Glutamate | cytosol | 2.6.1.11 | IEIDKBMP_02677 or IEIDKBMP_05922 | -
Glutamate 5-kinase | ATP + L-Glutamate → ADP + L-Glutamate 5-phosphate | cytosol | 2.7.2.11 | IEIDKBMP_02785 | -
Glutamate-5-semialdehyde dehydrogenase | L-Glutamate 5-phosphate + H+ + NADPH → L-Glutamate 5-semialdehyde + NADP+ + Phosphate | cytosol | 1.2.1.41 | IEIDKBMP_02786 | -
Ornithine transaminase | 2-Oxoglutarate + Ornithine ⇌ L-Glutamate 5-semialdehyde + L-Glutamate | cytosol | 2.6.1.13 | IEIDKBMP_02677 or IEIDKBMP_06256 | -
Succinate-semialdehyde dehydrogenase (NADP) | H2O + NADP+ + Succinic semialdehyde → 2 H+ + NADPH + Succinate | cytosol | 1.2.1.16, 1.2.1.79 | IEIDKBMP_05809 | -
Spermidine synthase | S-Adenosylmethioninamine + Putrescine → 5-Methylthioadenosine + H+ + Spermidine | cytosol | 2.5.1.16 | IEIDKBMP_00017 or IEIDKBMP_06198 | -
Methylthioadenosine nucleosidase | 5-Methylthioadenosine + H2O → 5-Methylthio-D-ribose + Adenine | cytosol | 3.2.2.16, 3.2.2.9 | IEIDKBMP_03843 | -
5-methylthioribose kinase | 5-Methylthio-D-ribose + ATP → 5-Methylthio-5-deoxy-D-ribose 1-phosphate + ADP + H+ | cytosol | 2.7.1.100 | IEIDKBMP_02194 | -
5-methylthioribose-1-phosphate isomerase | 5-Methylthio-5-deoxy-D-ribose 1-phosphate ⇌ 5-Methylthio-5-deoxy-D-ribulose 1-phosphate | cytosol | 5.3.1.23 | IEIDKBMP_02193 | -
5-Methylthio-5-deoxy-D-ribulose 1-phosphate dehydratase | 5-Methylthio-5-deoxy-D-ribulose 1-phosphate → 2,3-diketo-5-methylthio-1-phosphopentane + H2O | cytosol | 4.2.1.109 | IEIDKBMP_02790 | -
Arginine racemase | L-Arginine ⇌ D-Arginine | cytosol | - | - | -
L Arginine pyruvate transaminase | L-Arginine + Pyruvate ⇌ 2-Oxoarginine + L-Alanine | cytosol | 2.6.1.84 | - | -
Adenosylmethionine decarboxylase | S-Adenosyl-L-methionine + H+ → S-Adenosylmethioninamine + CO2 | cytosol | 4.1.1.50 | IEIDKBMP_01769 | -
Aminopeptidase (pro-gly) | H2O + L-Prolinylglycine → Glycine + L-Proline | cytosol | - | - | -
Proline oxidase  L proline  NAD | NAD+ + L-Proline → 1-Pyrroline-5-carboxylate + 2 H+ + NADH | cytosol | 1.5.1.2, 1.5.99.8 | IEIDKBMP_01409 | -
1-pyrroline-5-carboxylate dehydrogenase | 1-Pyrroline-5-carboxylate + 2 H2O + NAD+ → L-Glutamate + H+ + NADH | cytosol | 1.2.1.88, 1.5.1.12 | IEIDKBMP_01410 | -
Pyrroline-5-carboxylate reductase | 1-Pyrroline-5-carboxylate + 2 H+ + NADPH → NADP+ + L-Proline | cytosol | 1.5.1.2 | IEIDKBMP_02787 or IEIDKBMP_05430 | -
PROR | L-Proline ⇌ D-Proline + H+ | cytosol | - | - | -
Pyrroline-5-carboxylate reductase(nadh) | 1-Pyrroline-5-carboxylate + 2 H+ + NADH → NAD+ + L-Proline | cytosol | 1.5.1.2, 1.5.99.8 | IEIDKBMP_05430 | -
Carbamoyl-phosphate synthase (glutamine-hydrolysing) | 2 ATP + L-Glutamine + H2O + Bicarbonate → 2 ADP + Carbamoyl phosphate + L-Glutamate + 2 H+ + Phosphate | cytosol | 6.3.5.5 | IEIDKBMP_03922 or (IEIDKBMP_03922 and IEIDKBMP_03923) | -
Trans-4-Hydroxy-L-proline:NAD+ 5-oxidoreductase Arginine and proline metabolism EC:1.5.1.2 | Trans 4 Hydroxy L proline + NAD+ ⇌ L 1 Pyrroline 3 hydroxy 5 carboxylate + 2 H+ + NADH | cytosol | 1.5.1.12, 1.5.1.2 | - | -
PY5CDHE | L 1 Pyrroline 3 hydroxy 5 carboxylate + 2 H2O + NADP+ → L erythro 4 Hydroxyglutamate + H+ + NADPH | cytosol | - | - | -
L erythro 4 Hydroxyglutamate2 oxoglutarate aminotransferase | 2-Oxoglutarate + L erythro 4 Hydroxyglutamate → 4 Hydroxy 2 oxoglutarate + L-Glutamate | cytosol | 2.6.1.23 | - | -